Folate biosynthesis in Clostridioides difficile 630
Subsystem of Clostridium difficile 630 (csbl/Jenior_CdifficileGENRE_2021), a genome-scale metabolic model of Clostridioides difficile 630. It holds 13 reactions and 9 genes.
The model file names no subsystems; reactions are grouped by the subsystem or pathway that their identifiers have in BiGG, VMH, KEGG or MetaCyc, so a group may be only a fragment of its pathway.

reaction | equation | compartment | EC | gene rule | PMID
rxn01257_c: chorismate:L-glutamine aminotransferase | L-Glutamine + Chorismate <-> L-Glutamate + ADC | cytosol | 2.6.1.85 | 272563.8.peg.1517 or 272563.8.peg.1518 | -
rxn01603_c: 7,8-dihydropteroate:L-glutamate ligase (ADP-forming) | ATP + L-Glutamate + Dihydropteroate -> ADP + Phosphate + H+ + Dihydrofolate | cytosol | 6.3.2.12, 6.3.2.17 | 272563.8.peg.3406 and 272563.8.peg.3406 | -
rxn00689_c: Tetrahydrofolate:L-glutamate gamma-ligase (ADP-forming) | ATP + L-Glutamate + Tetrahydrofolate -> ADP + Phosphate + H+ + THF-L-glutamate | cytosol | 6.3.2.17 | 272563.8.peg.3406 and 272563.8.peg.3406 | -
rxn03841_c: 4-amino-4-deoxychorismate pyruvate-lyase | ADC -> Pyruvate + H+ + ABEE | cytosol | 4.1.3.38 | 272563.8.peg.1519 | -
rxn02201_c: 2-amino-4-hydroxy-6-hydroxymethyl-7,8-dihydropteridine-diphosphate:4-aminobenzoate 2-amino-4-hydroxydihydropteridine-6-methenyltransferase | ABEE + 2-Amino-4-hydroxy-6-hydroxymethyl-7-8-dihydropteridinediphosphate -> PPi + H+ + Dihydropteroate | cytosol | 2.5.1.15 | 272563.8.peg.1522 or 272563.8.peg.1925 | -
rxn02200_c: 2-amino-4-hydroxy-6-hydroxymethyl-7,8-dihydropteridine:4-aminobenzoate 2-amino-4-hydroxydihydropteridine-6-methenyltransferase | ABEE + 6-hydroxymethyl dihydropterin <-> H2O + Dihydropteroate | cytosol | 2.5.1.15 | 272563.8.peg.1522 or 272563.8.peg.1925 | -
rxn00302_c: GTP 8,9-hydrolase | H2O + GTP -> Formamidopyrimidine nucleoside triphosphate | cytosol | 3.5.4.16 | - | -
rxn03419_c: formamidopyrimidine nucleoside triphosphate amidohydrolase | H2O + Formamidopyrimidine nucleoside triphosphate <-> Formate + H+ + 2,5-Diaminopyrimidine nucleoside triphosphate | cytosol | 3.5.4.16 | - | -
rxn03421_c: 2,5-Diaminopyrimidine nucleoside triphosphate mutase | 2,5-Diaminopyrimidine nucleoside triphosphate <-> 2,5-Diamino-6-(5'-triphosphoryl-3',4'-trihydroxy-2'-oxopentyl)- amino-4-oxopyrimidine | cytosol | 3.5.4.16 | - | -
rxn03174_c: 2-Amino-4-hydroxy-6-(erythro-1,2,3-trihydroxypropyl) dihydropteridine triphosphate hydrolase | 2,5-Diamino-6-(5'-triphosphoryl-3',4'-trihydroxy-2'-oxopentyl)- amino-4-oxopyrimidine -> H2O + 7,8-Dihydroneopterin 3'-triphosphate | cytosol | 3.5.4.16 | - | -
rxn03167_c: 2-Amino-4-hydroxy-6-(erythro-1,2,3-trihydroxypropyl) dihydropteridine triphosphate phosphohydrolase (alkaline optimum) | 3 H2O + 7,8-Dihydroneopterin 3'-triphosphate -> 3 Phosphate + 3 H+ + Dihydroneopterin | cytosol | 3.1.3.1 | 272563.8.peg.1521 | -
rxn02504_c: 2-amino-4-hydroxy-6-(D-erythro-1,2,3-trihydroxypropyl)-7,8-dihydropteridine glycolaldehyde-lyase | Dihydroneopterin <-> Glycolaldehyde + 6-hydroxymethyl dihydropterin | cytosol | 4.1.2.25 | 272563.8.peg.1523 | -
rxn02503_c: ATP:2-amino-4-hydroxy-6-hydroxymethyl-7,8-dihydropteridine 6'-pyrophosphotransferase | ATP + 6-hydroxymethyl dihydropterin -> AMP + H+ + 2-Amino-4-hydroxy-6-hydroxymethyl-7-8-dihydropteridinediphosphate | cytosol | 2.7.6.3 | 272563.8.peg.1524 | -

Genes: 272563.8.peg.1522, 272563.8.peg.1925, 272563.8.peg.1523, 272563.8.peg.1524, 272563.8.peg.1519, 272563.8.peg.1517, 272563.8.peg.1518, 272563.8.peg.3406, 272563.8.peg.1521